One subsystem of Oscillatoria_sp__PCC_10802_net_KBase_model (jackmeersman/ComputationalBiologyResearch), a genome-scale metabolic model of Kamptonema formosum PCC 10802: 7 reactions and 6 genes.
The model file names no subsystems; reactions are grouped by the subsystem or pathway that their identifiers have in BiGG, VMH, KEGG or MetaCyc, so a group may be only a fragment of its pathway.

reaction | equation | compartment | EC | gene rule | PMID
sn-Glycero-3-phosphocholine glycerophosphohydrolase | H2O + Glycerophosphocholine -> H+ + Glycerol-3-phosphate + Choline | cytosol_0 | 3.1.4.2, 3.1.4.46 | kb|g.30872.CDS.6583 | -
sn-Glycerol-3-phosphate:NADP+ 2-oxidoreductase | NADP + Glycerol-3-phosphate <-> NADPH + H+ + Glycerone-phosphate | cytosol_0 | 1.1.1.94 | ((kb|g.30872.CDS.178)) or ((kb|g.30872.CDS.178)) | -
sn-Glycerol-3-phosphate:NAD+ 2-oxidoreductase | NAD + Glycerol-3-phosphate <-> NADH + H+ + Glycerone-phosphate | cytosol_0 | 1.1.1.8, 1.1.1.94 | ((kb|g.30872.CDS.178)) or ((kb|g.30872.CDS.178)) | -
Phosphatidylcholine:sterol O-acyltransferase | Sterol + Lecithin <-> 2-Lysolecithin + Steryl ester | cytosol_0 | 2.3.1.43 | kb|g.30872.CDS.9673 or kb|g.30872.CDS.4291 | -
CTP:ethanolamine-phosphate cytidylyltransferase | CTP + Phosphoethanolamine <-> PPi + CDPethanolamine | cytosol_0 | 2.7.7.14 | kb|g.30872.CDS.4721 | -
sn-Glycero-3-phosphoethanolamine glycerophosphohydrolase | H2O + Glycerophosphoethanolamine -> H+ + Glycerol-3-phosphate + Aminoethanol | cytosol_0 | 3.1.4.2, 3.1.4.46 | kb|g.30872.CDS.6583 | -
ethanolamine ammonia lyase acetaldehyde forming | Aminoethanol -> NH3 + Acetaldehyde | cytosol_0 | 4.3.1.7 | kb|g.30872.CDS.1029 | -

Subsystem: Glycerophospholipid metabolism